Glyoxylate and dicarboxylate metabolism in an organism or community that the file does not name
Subsystem of bin48.mdl (vicru93/Community-scale-metabolic-modelling-in-AD), a genome-scale metabolic model of an organism or community that the file does not name. It holds 5 reactions and 5 genes.
The model file names no subsystems; reactions are grouped by the subsystem or pathway that their identifiers have in BiGG, VMH, KEGG or MetaCyc, so a group may be only a fragment of its pathway.

reaction | equation | compartment | EC | gene rule | PMID
rxn01015_c0: hydroxypyruvate aldose-ketose-isomerase | Hydroxypyruvate ⇌ Tartronate semialdehyde | cytosol | 5.3.1.22 | bin48.fa_assembly.RAST.CDS.729_mRNA and bin48.fa_assembly.RAST.CDS.729 | -
rxn00006_c0: hydrogen-peroxide:hydrogen-peroxide oxidoreductase | 2 H2O + O2 → 2 H2O2 | cytosol | 1.11.1.21, 1.11.1.6 | bin48.fa_assembly.RAST.CDS.982 and bin48.fa_assembly.RAST.CDS.982_mRNA | -
rxn00328_c0: 4-hydroxy-2-oxoglutarate glyoxylate-lyase (pyruvate-forming) | 4-Hydroxy-2-oxoglutarate ⇌ Pyruvate + Glyoxalate | cytosol | 4.1.3.16, 4.1.3.42 | bin48.fa_assembly.RAST.CDS.1279 | -
rxn00371_c0: Formate:NAD+ oxidoreductase | NAD + Formate → NADH + CO2 | cytosol | 1.17.1.9, 1.2.1.2 | - | -
rxn00336_c0: isocitrate glyoxylate-lyase (succinate-forming) | Isocitrate → Succinate + Glyoxalate | cytosol | 4.1.3.1 | - | -